Pathway: Pyrimidine metabolism - Cupriavidus sp. Agwp_2
KEGG pathway cupa00240
Organism: Cupriavidus sp. Agwp_2 (Prokaryotes > Bacteria > Betaproteobacteria > Cupriavidus)
Genes are placed on KEGG's reference pathway by orthology. The organism may not use every step.
Class: Metabolism > Nucleotide metabolism

Pyrimidine deoxyribonucleotide biosynthesis, UDP => dTTP (module M00938, complete in this genome):
1. UDP => dUDP. dUDP + Thioredoxin disulfide + H2O <=> Thioredoxin + UDP (R02018, EC 1.17.4.1). Catalysed by ribonucleoside-diphosphate reductase alpha chain: LPA45_10965, LPA45_15090; ribonucleoside-diphosphate reductase beta chain: LPA45_15085.
2. dUDP <=> dUTP. ATP + dUDP <=> ADP + dUTP (R02331, EC 2.7.4.6). Catalysed by nucleoside-diphosphate kinase: ndk (LPA45_10865).
3. dUTP => dUMP. dUTP + H2O <=> dUMP + Diphosphate (R02100, EC 3.6.1.23). Catalysed by dUTP diphosphatase: dut (LPA45_14125).
4. dUMP => dTMP. dUMP + 5,10-Methylenetetrahydrofolate <=> Dihydrofolate + dTMP (R02101, EC 2.1.1.45). Catalysed by thymidylate synthase: LPA45_12445.
5. dTMP => dTDP. ATP + dTMP <=> ADP + dTDP (R02094, EC 2.7.4.9). Catalysed by dTMP kinase: tmk (LPA45_06995).
6. dTDP <=> dTTP. ATP + dTDP <=> ADP + dTTP (R02093, EC 2.7.4.6). Catalysed by nucleoside-diphosphate kinase: ndk.

Pyrimidine ribonucleotide biosynthesis, UMP => UDP/UTP,CDP/CTP (module M00052, complete in this genome):
1. UMP <=> UDP. ATP + UMP <=> ADP + UDP (R00158, EC 2.7.4.22). Catalysed by uridylate kinase: pyrH (LPA45_09050).
2. UDP <=> UTP. ATP + UDP <=> ADP + UTP (R00156, EC 2.7.4.6). Catalysed by nucleoside-diphosphate kinase: ndk.
3. UTP => CTP. ATP + UTP + Ammonia <=> ADP + Orthophosphate + CTP (R00571, EC 6.3.4.2). Catalysed by CTP synthase: LPA45_05455. Alternatively: ATP + UTP + L-Glutamine + H2O <=> ADP + Orthophosphate + CTP + L-Glutamate (R00573, EC 6.3.4.2). Catalysed by CTP synthase: LPA45_05455.
4. CTP <=> CDP. ATP + CDP <=> ADP + CTP (R00570, EC 2.7.4.6). Catalysed by nucleoside-diphosphate kinase: ndk.

Deoxyribonucleotide biosynthesis, ADP/GDP/CDP/UDP => dATP/dGTP/dCTP/dUTP (module M00053, complete in this genome):
1. ADP => dADP. dADP + Thioredoxin disulfide + H2O <=> Thioredoxin + ADP (R02017, EC 1.17.4.1). Catalysed by ribonucleoside-diphosphate reductase alpha chain: LPA45_10965, LPA45_15090; ribonucleoside-diphosphate reductase beta chain: LPA45_15085.
2. dADP => dATP. ATP + dADP <=> ADP + dATP (R01137, EC 2.7.4.6). Catalysed by nucleoside-diphosphate kinase: ndk.
3. New starting compound: GDP => dGDP. dGDP + Thioredoxin disulfide + H2O <=> GDP + Thioredoxin (R02019, EC 1.17.4.1). Catalysed by ribonucleoside-diphosphate reductase alpha chain: LPA45_10965, LPA45_15090; ribonucleoside-diphosphate reductase beta chain: LPA45_15085.
4. dGDP => dGTP. ATP + dGDP <=> ADP + dGTP (R01857, EC 2.7.4.6). Catalysed by nucleoside-diphosphate kinase: ndk.
5. New starting compound: CDP => dCDP. dCDP + Thioredoxin disulfide + H2O <=> Thioredoxin + CDP (R02024, EC 1.17.4.1). Catalysed by ribonucleoside-diphosphate reductase alpha chain: LPA45_10965, LPA45_15090; ribonucleoside-diphosphate reductase beta chain: LPA45_15085.
6. dCDP <=> dCTP. ATP + dCDP <=> ADP + dCTP (R02326, EC 2.7.4.6). Catalysed by nucleoside-diphosphate kinase: ndk.
7. New starting compound: UDP => dUDP. Reaction R02018 (LPA45_10965, LPA45_15090, LPA45_15085), as in step 1 of module M00938.
8. dUDP <=> dUTP. Reaction R02331 (ndk), as in step 2 of module M00938.

De novo pyrimidine biosynthesis, glutamine (+ PRPP) => UMP (module M00051, partly present):
1. L-Glutamine => Carbamoyl phosphate. 2 ATP + L-Glutamine + HCO3- + H2O <=> 2 ADP + Orthophosphate + L-Glutamate + Carbamoyl phosphate (R00575, EC 6.3.5.5). Catalysed by carbamoyl-phosphate synthase large subunit: carB (LPA45_11330); carbamoyl-phosphate synthase small subunit: carA (LPA45_11340).
2. Carbamoyl phosphate => N-Carbamoyl-L-aspartate. Carbamoyl phosphate + L-Aspartate <=> Orthophosphate + N-Carbamoyl-L-aspartate (R01397, EC 2.1.3.2). Catalysed by aspartate carbamoyltransferase catalytic subunit: LPA45_13465.
3. N-Carbamoyl-L-aspartate <=> (S)-Dihydroorotate. (S)-Dihydroorotate + H2O <=> N-Carbamoyl-L-aspartate (R01993, EC 3.5.2.3). Catalysed by dihydroorotase: pyrC (LPA45_02245), LPA45_13460.
4. (S)-Dihydroorotate <=> Orotate. (S)-Dihydroorotate + Quinone <=> Orotate + Hydroquinone (R01868, EC 1.3.5.2). Catalysed by dihydroorotate dehydrogenase: LPA45_06305.
5. Orotate + 5-Phospho-alpha-D-ribose 1-diphosphate <=> Orotidine 5'-phosphate. Orotidine 5'-phosphate + Diphosphate <=> Orotate + 5-Phospho-alpha-D-ribose 1-diphosphate (R01870, EC 2.4.2.10). Catalysed by orotate phosphoribosyltransferase: pyrE (LPA45_00905).
6. Orotidine 5'-phosphate => UMP. Orotidine 5'-phosphate <=> UMP + CO2 (R00965, EC 4.1.1.23). Catalysed by orotidine-5'-phosphate decarboxylase: pyrF (LPA45_14660).

Pyrimidine degradation, uracil => beta-alanine, thymine => 3-aminoisobutanoate (module M00046, partly present):
1. Uracil <=> 5,6-Dihydrouracil. Reaction R00978 or R00977. No gene is listed for this step.
2. 5,6-Dihydrouracil <=> 3-Ureidopropionate. 5,6-Dihydrouracil + H2O <=> 3-Ureidopropionate (R02269, EC 3.5.2.2). Catalysed by dihydropyrimidinase: hydA (LPA45_14255).
3. 3-Ureidopropionate => beta-Alanine. 3-Ureidopropionate + H2O <=> beta-Alanine + CO2 + Ammonia (R00905, EC 3.5.1.6). Catalysed by beta-ureidopropionase / N-carbamoyl-L-amino-acid hydrolase: LPA45_06655, LPA45_22180, LPA45_22855.
4. New starting compound: Thymine <=> (R)-5,6-Dihydrothymine. Reaction R01415 or R11026. No gene is listed for this step.
5. (R)-5,6-Dihydrothymine <=> (R)-3-Ureidoisobutyrate. (R)-5,6-Dihydrothymine + H2O <=> (R)-3-Ureidoisobutyrate (R03055, EC 3.5.2.2). Catalysed by dihydropyrimidinase: hydA.
6. (R)-3-Ureidoisobutyrate => (R)-3-Amino-2-methylpropanoate. (R)-3-Ureidoisobutyrate + H2O <=> (R)-3-Amino-2-methylpropanoate + CO2 + Ammonia (R04666, EC 3.5.1.6). Catalysed by beta-ureidopropionase / N-carbamoyl-L-amino-acid hydrolase: LPA45_06655, LPA45_22180, LPA45_22855.

Further reactions:
  3-Oxopropanoate => 3-Hydroxypropanoate. 3-Hydroxypropanoate + NADP+ <=> 3-Oxopropanoate + NADPH + H+ (R09289, EC 1.1.1.-). Catalysed by 3-hydroxypropanoate dehydrogenase: LPA45_05235.
  Uracil => UMP. UMP + Diphosphate <=> Uracil + 5-Phospho-alpha-D-ribose 1-diphosphate (R00966, EC 2.4.2.9). Catalysed by uracil phosphoribosyltransferase: upp (LPA45_04160), upp (LPA45_18025); pyrimidine operon attenuation protein / uracil phosphoribosyltransferase: pyrR (LPA45_13470).
  UMP => Uridine. UMP + H2O <=> Uridine + Orthophosphate (R00963, EC 3.1.3.5). Catalysed by 5'/3'-nucleotidase: surE (LPA45_10905), LPA45_24200.
  Uracil <=> Pseudouridine 5'-phosphate. Uracil + D-Ribose 5-phosphate <=> Pseudouridine 5'-phosphate + H2O (R01055, EC 4.2.1.70). Catalysed by pseudouridylate synthase: LPA45_07495.
  Uridine <=> Uracil. Uridine + Orthophosphate <=> Uracil + alpha-D-Ribose 1-phosphate (R01876, EC 2.4.2.2). Catalysed by purine/pyrimidine-nucleoside phosphorylase: LPA45_14190.
  dUMP => dUDP. ATP + dUMP <=> ADP + dUDP (R02098, EC 2.7.4.9). Catalysed by dTMP kinase: tmk.
  dUMP => Deoxyuridine. dUMP + H2O <=> Deoxyuridine + Orthophosphate (R02102, EC 3.1.3.5). Catalysed by 5'/3'-nucleotidase: surE, LPA45_24200.
  Deoxyuridine <=> Uracil. Deoxyuridine + Orthophosphate <=> Uracil + 2-Deoxy-D-ribose 1-phosphate (R02484, EC 2.4.2.4). Catalysed by thymidine phosphorylase: phnN (LPA45_24390), LPA45_32355.
  dTMP => Thymidine. dTMP + H2O <=> Thymidine + Orthophosphate (R01569, EC 3.1.3.5). Catalysed by 5'/3'-nucleotidase: surE, LPA45_24200.
  Thymidine <=> Thymine + 2-Deoxy-D-ribose 1-phosphate. Thymidine + Orthophosphate <=> Thymine + 2-Deoxy-D-ribose 1-phosphate (R01570, EC 2.4.2.2, 2.4.2.4). Catalysed by thymidine phosphorylase: phnN, LPA45_32355; purine/pyrimidine-nucleoside phosphorylase: LPA45_14190.
  dTTP => dTMP. dTTP + H2O <=> dTMP + Diphosphate (R11323, EC 3.6.1.-). Catalysed by nucleoside triphosphate pyrophosphatase: LPA45_04115.
  UTP => UMP. UTP + H2O <=> UMP + Diphosphate (R00662, EC 3.6.1.-). Catalysed by nucleoside triphosphate pyrophosphatase: LPA45_04115; UTP pyrophosphatase: LPA45_15875.
  CTP => CMP. CTP + H2O <=> CMP + Diphosphate (R00515, EC 3.6.1.-). Catalysed by nucleoside triphosphate pyrophosphatase: LPA45_04115.
  Cytosine => Uracil. Cytosine + H2O <=> Uracil + Ammonia (R00974, EC 3.5.4.1). Catalysed by cytosine/creatinine deaminase: LPA45_18035, LPA45_22410.
  Cytosine <=> Cytidine. Cytidine + Orthophosphate <=> Cytosine + alpha-D-Ribose 1-phosphate (R02296, EC 2.4.2.2). Catalysed by purine/pyrimidine-nucleoside phosphorylase: LPA45_14190.
  CMP => Cytidine. CMP + H2O <=> Cytidine + Orthophosphate (R00511, EC 3.1.3.5). Catalysed by 5'/3'-nucleotidase: surE, LPA45_24200.
  CMP <=> CDP. ATP + CMP <=> ADP + CDP (R00512, EC 2.7.4.25). Catalysed by CMP/dCMP kinase: cmk (LPA45_03895).
  dCMP => Deoxycytidine. dCMP + H2O <=> Deoxycytidine + Orthophosphate (R01664, EC 3.1.3.5). Catalysed by 5'/3'-nucleotidase: surE, LPA45_24200.
  dCMP <=> dCDP. ATP + dCMP <=> ADP + dCDP (R01665, EC 2.7.4.25). Catalysed by CMP/dCMP kinase: cmk.
  2'-Deoxy-5-hydroxymethylcytidine-5'-diphosphate => 2'-Deoxy-5-hydroxymethylcytidine-5'-triphosphate. 2'-Deoxy-5-hydroxymethylcytidine-5'-diphosphate + ATP <=> 2'-Deoxy-5-hydroxymethylcytidine-5'-triphosphate + ADP (R00139, EC 2.7.4.6). Catalysed by nucleoside-diphosphate kinase: ndk.
  dCTP => dUTP. dCTP + H2O <=> dUTP + Ammonia (R02325, EC 3.5.4.13). Catalysed by dCTP deaminase: dcd (LPA45_13550).
  5-Methylcytosine => Thymine. 5-Methylcytosine + H2O <=> Thymine + Ammonia (R01411, EC 3.5.4.1). Catalysed by cytosine/creatinine deaminase: LPA45_18035, LPA45_22410.
  3'-UMP => Uridine. 3'-UMP + H2O <=> Uridine + Orthophosphate (R01877, EC 3.1.3.6). Catalysed by 5'/3'-nucleotidase: surE, LPA45_24200.
  3'-CMP => Cytidine. 3'-CMP + H2O <=> Cytidine + Orthophosphate (R02370, EC 3.1.3.6). Catalysed by 5'/3'-nucleotidase: surE, LPA45_24200.

Modules complete in this genome:
  Pyrimidine ribonucleotide biosynthesis, UMP => UDP/UTP,CDP/CTP (M00052)
  Deoxyribonucleotide biosynthesis, ADP/GDP/CDP/UDP => dATP/dGTP/dCTP/dUTP (M00053)
  Pyrimidine deoxyribonucleotide biosynthesis, UDP => dTTP (M00938)
